pyrimidine ribonucleosides salvage I in Ectocarpus
Subsystem of phaeogem Ectocarpus sp2 MALE, a genome-scale metabolic model of Ectocarpus. It holds 3 reactions and 15 genes.

1. Cytidine aminohydrolase (CYTIDEAM2-RXN)
   H+ + H2O + cytidine -> uridine + ammonium  (cytosol)
   Genes: (Ecto_sp2_M_contig699_13980_1) or (Ecto_sp2_M_contig699_13981_1) or (Ecto_sp2_M_contig1225_1686_1) or (Ecto_sp2_M_contig98_16684_1) or (Ecto_sp2_M_contig887_15847_1) or (Ecto_sp2_M_contig699_13981_1 and Ecto_sp2_M_contig98_16684_1)

2. uridine kinase (URIDINEKIN-RXN)
   uridine + ATP -> H+ + UMP + ADP  (cytosol)
   Genes: (Ecto_sp2_M_contig5609_12257_1) or (Ecto_sp2_M_contig530_11830_1) or (Ecto_sp2_M_contig1521_3463_1) or (Ecto_sp2_M_contig10953_748_1) or (Ecto_sp2_M_contig1545_3584_1) or (Ecto_sp2_M_contig7931_14932_1) or (Ecto_sp2_M_contig8059_15055_1) or (Ecto_sp2_M_contig935_16274_1) or (Ecto_sp2_M_contig10953_748_1 and Ecto_sp2_M_contig8059_15055_1) or (Ecto_sp2_M_contig4067_10030_1) or (Ecto_sp2_M_contig11549_1189_1)

3. uridine kinase (CYTIKIN-RXN)
   cytidine + ATP -> ADP + H+ + CMP  (cytosol)
   Genes: (Ecto_sp2_M_contig8059_15055_1) or (Ecto_sp2_M_contig7931_14932_1) or (Ecto_sp2_M_contig935_16274_1) or (Ecto_sp2_M_contig530_11830_1) or (Ecto_sp2_M_contig5609_12257_1) or (Ecto_sp2_M_contig1545_3584_1) or (Ecto_sp2_M_contig10953_748_1) or (Ecto_sp2_M_contig1521_3463_1) or (Ecto_sp2_M_contig10953_748_1 and Ecto_sp2_M_contig8059_15055_1) or (Ecto_sp2_M_contig11549_1189_1) or (Ecto_sp2_M_contig4067_10030_1)

Genes: Ecto_sp2_M_contig699_13980_1, Ecto_sp2_M_contig699_13981_1, Ecto_sp2_M_contig1225_1686_1, Ecto_sp2_M_contig98_16684_1, Ecto_sp2_M_contig887_15847_1, Ecto_sp2_M_contig8059_15055_1, Ecto_sp2_M_contig7931_14932_1, Ecto_sp2_M_contig935_16274_1, Ecto_sp2_M_contig530_11830_1, Ecto_sp2_M_contig5609_12257_1, Ecto_sp2_M_contig1545_3584_1, Ecto_sp2_M_contig10953_748_1, Ecto_sp2_M_contig1521_3463_1, Ecto_sp2_M_contig11549_1189_1, Ecto_sp2_M_contig4067_10030_1